One subsystem of Achromobacter xylosoxidans GCA_034424925.1 (cristalzucsd/Achromobacter_xylosoxidans), a genome-scale metabolic model of Achromobacter xylosoxidans: 4 reactions.
The model file names no subsystems; reactions are grouped by the subsystem or pathway that their identifiers have in BiGG, VMH, KEGG or MetaCyc, so a group may be only a fragment of its pathway.

1. Aminopeptidase
   H2O + Gly glu L <-> L-Glutamate + Glycine  (cytoplasm)

2. Aminopeptidase
   H2O + Gly asn L <-> Glycine + L-Asparagine  (cytoplasm)

3. Aminopeptidase
   H2O + Gly pro L -> Glycine + L-Proline  (cytoplasm)

4. Aminopeptidase
   H2O + Ala L asp L <-> L-Aspartate + L-Alanine  (cytoplasm)

Subsystem: Amino Acid Metabolism